fuc101 (y1zh2/the-GEM-of-Kosakonia): Glyoxylate and dicarboxylate metabolism
Organism: an organism or community that the file does not name
3 reactions and 2 genes.
The model file names no subsystems; reactions are grouped by the subsystem or pathway that their identifiers have in BiGG, VMH, KEGG or MetaCyc, so a group may be only a fragment of its pathway.

reaction | equation | compartment | EC | gene rule | PMID
GLYCTO1: Glycolate oxidase | Glycolate + O2 -> Glyoxylate + Hydrogen peroxide | cytosol | 1.1.3.15 | orf02478 | -
GLXO3r: Glyoxylate dehydrogenase | Glyoxylate + H2O + O2 -> Hydrogen peroxide + H+ + Oxalate | cytosol | 1.2.3.5 | orf02652 | -
TRSARyr: Tartronate semialdehyde reductase (NADP) | 2-Hydroxy-3-oxopropanoate + H+ + NADPH -> (R)-Glycerate + NADP+ | cytosol | - | - | -